EMBL GEMs Blattabacterium sp Cryptocercus punctulatus str Cpu: Exchange and demand reactions
Organism: Blattabacterium sp Cryptocercus punctulatus str Cpu
86 reactions.

Boundary reactions, extracellular space, both ways: H2O; H+; 2-Oxobutanoate; L-Leucine; 3-Oxoadipate; 4-Aminobenzoate; Chloride; L-alanine-D-glutamate-meso-2,6-diaminoheptanedioate-D-alanine; Acetaldehyde; Acetate; Phosphate; Ammonium; L-Malate; L-Asparagine; D-Alanine; L-Glutamine; L-Serine; L-Threonine; L-Arginine; Cys-Gly; N-Acetyl-D-glucosamine(anhydrous)N-Acetylmuramic acid; D Arabinose; Fe3+; L-Lysine; Ornithine; L-Aspartate; Potassium; Cellobiose; Methanol; Butyrate (n-C4:0); Calcium; Citrate; Magnesium; Mn2+; Co2+; Zinc; Succinate; Formate; CO2; Cu2+; O2; L-Glutamate; Deoxyinosine; Ethanol; H2; Fe2+; Fumarate; D-Glucose 1-phosphate; Sn-Glycero-3-phosphoethanolamine; D-Glucosamine 6-phosphate; D-Glucosamine; D-Glucuronate; D-Glyceraldehyde; Glycolate; Glycerol; Guanine; Hydrogen sulfide; Hypoxanthine; L-Isoleucine; L-Methionine; Undecaprenyl diphosphate; NMN; Nitrite; Nitrate; Uridine; L Ornithine; (R)-Pantothenate; Propionate (n-C3:0); Putrescine; Pyridoxine; Pyruvate; Sulfate; L-Tryptophan; L-Valine; Ribitol; Urea; Sulfite; Sulfur; Thiamin; Thymine; Toluene; Thiosulfate; Trithionate; Undecaprenyl phosphate; Uracil; Xanthine.